Glycerophospholipid metabolism in Truepera radiovictrix (strain DSM 17093 / CIP 108686 / LMG 22925 / RQ-24)
Subsystem of Path2Models BMID000000140672, a genome-scale metabolic model of Truepera radiovictrix (strain DSM 17093 / CIP 108686 / LMG 22925 / RQ-24). It holds 12 reactions and 18 genes.
The model assigns no subsystems; reactions are grouped by the KEGG pathway of their KEGG reaction, so a group may be only a fragment of its pathway. Arrows are two-way because the pipeline did not curate directions.

1. CDP-diacylglycerol:choline O-phosphatidyltransferase, EC 2.7.8.24
   H(+) + a 1,2-diacyl-sn-glycero-3-phosphocholine + CMP ⇌ a CDP-diacylglycerol + choline  (intracellular)
   Genes: Trad_0527

2. CTP:phosphatidate cytidyltransferase, EC 2.7.7.41
   H(+) + diphosphate(3-) + a CDP-diacylglycerol ⇌ H(+) + a 1,2-diacylglycerol-3-phosphate + CTP(3-)  (intracellular)
   Genes: Trad_2788 or MetaCyc_GH4M_2840_MONOMER

3. acyl-CoA:1-acyl-sn-glycerol-3-phosphate 2-O-acyltransferase, EC 2.3.1.51
   a 1,2-diacylglycerol-3-phosphate + CoA ⇌ 1-acyl-sn-glycerol 3-phosphate + acyl-CoA  (intracellular)
   Genes: Trad_2754

4. acyl-CoA:sn-glycerol-3-phosphate 1-O-acyltransferase, EC 2.3.1.15
   CoA + 1-acyl-sn-glycerol 3-phosphate ⇌ acyl-CoA + sn-glycerol 3-phosphate(2-)  (intracellular)
   Genes: Trad_0560 or Trad_0685 or Trad_2052 or MetaCyc_GH4M_574_MONOMER

5. sn-Glycero-3-phosphoethanolamine glycerophosphohydrolase, EC 3.1.4.2, 3.1.4.46
   H2O + sn-glycero-3-phosphoethanolamine zwitterion ⇌ H(+) + ethanolamine + sn-glycerol 3-phosphate(2-)  (intracellular)
   Genes: Trad_2448

6. sn-Glycerol-3-phosphate:NAD+ 2-oxidoreductase, EC 1.1.1.261, 1.1.1.8, 1.1.1.94
   H(+) + NADH(2-) + glycerone phosphate ⇌ sn-glycerol 3-phosphate(2-) + NAD(+)  (intracellular)
   Genes: Trad_0577

7. sn-Glycerol-3-phosphate:NADP+ 2-oxidoreductase, EC 1.1.1.261, 1.1.1.94
   H(+) + NADPH + glycerone phosphate ⇌ NADP(+) + sn-glycerol 3-phosphate(2-)  (intracellular)
   Genes: Trad_0577 or MetaCyc_GH4M_185_MONOMER or MetaCyc_GH4M_592_MONOMER

8. sn-Glycerol-3-phosphate:(acceptor) 2-oxidoreductase, EC 1.1.5.3, 1.1.99.5
   H(+) + sn-glycerol 3-phosphate(2-) + FAD ⇌ H(+) + FADH2 + glycerone phosphate  (intracellular)
   Genes: Trad_0177

9. sn-Glycero-3-phosphocholine glycerophosphohydrolase, EC 3.1.4.2, 3.1.4.46
   H2O + L-alpha-glycerophosphocholine ⇌ H(+) + sn-glycerol 3-phosphate(2-) + choline  (intracellular)
   Genes: Trad_2448

10. ATP:1,2-diacylglycerol 3-phosphotransferase, EC 2.7.1.107
   H(+) + a 1,2-diacylglycerol-3-phosphate + ADP ⇌ ATP + 1,2-diacyl-sn-glycerol  (intracellular)
   Genes: Trad_0442 or MetaCyc_GH4M_136_MONOMER or MetaCyc_GH4M_456_MONOMER or MetaCyc_GH4M_1429_MONOMER or MetaCyc_GH4M_2443_MONOMER

11. 1,2-diacyl-sn-glycerol 3-phosphate phosphohydrolase, EC 3.1.3.4, 3.1.3.81
   1,2-diacyl-sn-glycerol + phosphate ⇌ a 1,2-diacylglycerol-3-phosphate + H2O  (intracellular)
   Genes: Trad_0442

12. CTP:1,2-diacyl-sn-glycerol 3-phosphotransferase, EC 2.7.1.174
   H(+) + a 1,2-diacylglycerol-3-phosphate + CDP ⇌ 1,2-diacyl-sn-glycerol + CTP(3-)  (intracellular)
   Genes: Trad_0442

Genes: Trad_2754, Trad_0560, Trad_0685, Trad_2052, MetaCyc_GH4M_574_MONOMER, Trad_0442, MetaCyc_GH4M_136_MONOMER, MetaCyc_GH4M_456_MONOMER, MetaCyc_GH4M_1429_MONOMER, MetaCyc_GH4M_2443_MONOMER, Trad_0527, Trad_2448, Trad_0577, MetaCyc_GH4M_185_MONOMER, MetaCyc_GH4M_592_MONOMER, Trad_0177, Trad_2788, MetaCyc_GH4M_2840_MONOMER